One subsystem of Path2Models BMID000000141222, a genome-scale metabolic model of Geobacillus sp. (strain Y412MC61): 30 reactions and 42 genes.
The model assigns no subsystems; reactions are grouped by the KEGG pathway of their KEGG reaction, so a group may be only a fragment of its pathway. Arrows are two-way because the pipeline did not curate directions.

reaction | equation | compartment | EC | gene rule | PMID
L-serine hydro-lyase [adding 1-C-(indol-3-yl)glycerol 3-phosphate; L-tryptophan and glyceraldehyde-3-phosphate-forming] | H2O + D-glyceraldehyde 3-phosphate + L-tryptophan zwitterion <-> L-serine + (1S,2R)-1-C-(indol-3-yl)glycerol 3-phosphate(2-) | intracellular | 4.2.1.20 | GYMC61_0480 or GYMC61_0481 or GYMC61_2939 or MetaCyc_GI3L_515_MONOMER or MetaCyc_GI3L_3045_MONOMER or MetaCyc_GI3L_516_MONOMER | -
(1S,2R)-1-C-(indol-3-yl)glycerol 3-phosphate D-glyceraldehyde-3-phosphate-lyase | indole + D-glyceraldehyde 3-phosphate <-> (1S,2R)-1-C-(indol-3-yl)glycerol 3-phosphate(2-) | intracellular | 4.1.2.8, 4.2.1.20 | GYMC61_0481 or MetaCyc_GI3L_515_MONOMER or MetaCyc_GI3L_3045_MONOMER or MetaCyc_GI3L_516_MONOMER | -
1-(2-Carboxyphenylamino)-1-deoxy-D-ribulose-5-phosphate carboxy-lyase(cyclizing) | H(+) + 1-(2-carboxylatophenylamino)-1-deoxy-D-ribulose 5-phosphate(3-) <-> CO(2) + H2O + (1S,2R)-1-C-(indol-3-yl)glycerol 3-phosphate(2-) | intracellular | 4.1.1.48 | GYMC61_0478 or MetaCyc_GI3L_513_MONOMER | -
prephenate hydro-lyase (decarboxylating; phenylpyruvate-forming) | H(+) + prephenate <-> CO(2) + H2O + keto-phenylpyruvate | intracellular | 1.3.1.12, 4.2.1.51, 4.2.1.91 | GYMC61_0914 or MetaCyc_GI3L_966_MONOMER | -
L-arogenate hydro-lyase (decarboxylating; L-phenylalanine-forming) | H(+) + L-arogenate(1-) <-> CO(2) + H2O + L-phenylalanine | intracellular | 4.2.1.51, 4.2.1.91 | GYMC61_0914 | -
Prephenate:NAD+ oxidoreductase(decarboxylating) | prephenate + NAD(+) <-> NADH(2-) + CO(2) + 3-(4-hydroxyphenyl)pyruvate | intracellular | 1.3.1.12, 1.3.1.43, 1.3.1.52 | GYMC61_0483 or MetaCyc_GI3L_518_MONOMER | -
L-tyrosine:2-oxoglutarate aminotransferase | 2-oxoglutarate + L-tyrosine zwitterion <-> 3-(4-hydroxyphenyl)pyruvate + L-glutamate | intracellular | 2.6.1.1, 2.6.1.5, 2.6.1.57, 2.6.1.9 | GYMC61_0507 or GYMC61_0482 | -
L-Tyrosine:NAD+ oxidoreductase (deaminating) | H2O + L-tyrosine zwitterion + NAD(+) <-> H(+) + NADH(2-) + NH4(+) + 3-(4-hydroxyphenyl)pyruvate | intracellular | 1.4.1.20 | GYMC61_2857 | -
Prephenate:NADP+ oxidoreductase(decarboxylating) | CO(2) + 3-(4-hydroxyphenyl)pyruvate + NADPH <-> NADP(+) + prephenate | intracellular | 1.3.1.13, 1.3.1.43 | GYMC61_0483 | -
Shikimate:NADP+ 3-oxidoreductase | H(+) + NADPH + 3-Dehydroshikimate <-> NADP(+) + shikimate | intracellular | 1.1.1.25, 1.1.1.282 | GYMC61_0993 or MetaCyc_GI3L_1046_MONOMER | -
ATP:shikimate 3-phosphotransferase | H(+) + 3-phosphoshikimate + ADP <-> ATP + shikimate | intracellular | 2.7.1.71 | GYMC61_2880 or MetaCyc_GI3L_2986_MONOMER | -
Shikimate:pyrroloquinoline-quinone 3-oxidoreductase | 3-Dehydroshikimate + pyrroloquinoline quinol(3-) <-> pyrroloquinoline quinone + shikimate | intracellular | 1.1.5.8, 1.1.99.25 | GYMC61_0993 | -
shikimate:NAD+ 3-oxidoreductase | H(+) + NADH(2-) + 3-Dehydroshikimate <-> shikimate + NAD(+) | intracellular | 1.1.1.-, 1.1.1.25, 1.1.1.282 | GYMC61_0993 | -
L-phenylalanine:NAD+ oxidoreductase (deaminating) | H2O + NAD(+) + L-phenylalanine <-> H(+) + NADH(2-) + NH4(+) + keto-phenylpyruvate | intracellular | 1.4.1.20, 1.4.1.9 | GYMC61_2857 or GYMC61_0482 or GYMC61_0507 | -
chorismate pyruvate-lyase (amino-accepting; anthranilate-forming) | H(+) + anthranilate + H2O + pyruvate <-> NH4(+) + chorismate(2-) | intracellular | 4.1.3.27 | GYMC61_0476 | -
5-O-(1-Carboxyvinyl)-3-phosphoshikimate phosphate-lyase (chorismate-forming) | chorismate(2-) + phosphate <-> 5-O-(1-carboxylatovinyl)-3-phosphonatoshikimate | intracellular | 4.2.3.5 | GYMC61_0473 or MetaCyc_GI3L_508_MONOMER | -
Phosphoenolpyruvate:3-phosphoshikimate 5-O-(1-carboxyvinyl)-transferase | 3-phosphoshikimate + phosphoenolpyruvate <-> 5-O-(1-carboxylatovinyl)-3-phosphonatoshikimate + phosphate | intracellular | 2.5.1.19 | GYMC61_0484 or MetaCyc_GI3L_519_MONOMER | -
Chorismate pyruvate-lyase (amino-accepting) | H(+) + anthranilate + pyruvate + L-glutamate <-> chorismate(2-) + L-glutamine zwitterion | intracellular | 4.1.3.27 | GYMC61_0476 or MetaCyc_GI3L_79_MONOMER or MetaCyc_GI3L_511_MONOMER | -
Chorismate pyruvatemutase | chorismate(2-) <-> prephenate | intracellular | 5.4.99.5 | GYMC61_0475 or GYMC61_0697 or GYMC61_0913 or MetaCyc_GI3L_749_MONOMER or MetaCyc_GI3L_510_MONOMER | -
L-Phenylalanine:oxygen oxidoreductase (deaminating) | H2O + dioxygen + L-phenylalanine <-> NH4(+) + keto-phenylpyruvate + hydrogen peroxide | intracellular | 1.4.3.2 | GYMC61_0482 or GYMC61_0507 or GYMC61_2857 | -
L-Tyrosine:oxygen oxidoreductase (deaminating) | H(+) + H2O + dioxygen + L-tyrosine zwitterion <-> H(+) + NH4(+) + 3-(4-hydroxyphenyl)pyruvate + hydrogen peroxide | intracellular | 1.4.3.2 | GYMC61_0482 or GYMC61_0507 | -
L-tyrosine:pyruvate aminotransferase | pyruvate + L-tyrosine zwitterion <-> 3-(4-hydroxyphenyl)pyruvate + L-alanine zwitterion | intracellular | 2.6.1.58 | GYMC61_0482 or GYMC61_0507 | -
L-phenylalanine:pyruvate aminotransferase | pyruvate + L-phenylalanine <-> keto-phenylpyruvate + L-alanine zwitterion | intracellular | 2.6.1.58 | GYMC61_0482 or GYMC61_0507 or GYMC61_2857 | -
L-Phenylalanine:2-oxoglutarate aminotransferase | 2-oxoglutarate + L-phenylalanine <-> keto-phenylpyruvate + L-glutamate | intracellular | 2.6.1.1, 2.6.1.24, 2.6.1.42, 2.6.1.5, 2.6.1.57, 2.6.1.58, 2.6.1.60, 2.6.1.7, 2.6.1.9 | GYMC61_0482 or GYMC61_0507 or GYMC61_2857 or MetaCyc_GI3L_542_MONOMER or MetaCyc_GI3L_2697_MONOMER | -
L-serine hydro-lyase (adding indole; L-tryptophan-forming) | H2O + L-tryptophan zwitterion <-> indole + L-serine | intracellular | 4.2.1.122, 4.2.1.20 | GYMC61_0480 or GYMC61_2939 or GYMC61_0481 or MetaCyc_GI3L_515_MONOMER or MetaCyc_GI3L_3045_MONOMER or MetaCyc_GI3L_516_MONOMER | -
Phosphoenolpyruvate:D-erythrose-4-phosphate C-(1-carboxyvinyl)transferase (phosphate hydrolysing, 2-carboxy-2-oxoethyl-forming) | H2O + D-erythrose 4-phosphate(2-) + phosphoenolpyruvate <-> 7-phospho-2-dehydro-3-deoxy-D-arabino-heptonate + phosphate | intracellular | 2.5.1.54, 4.1.2.15 | GYMC61_0697 or MetaCyc_GI3L_749_MONOMER | -
2-Dehydro-3-deoxy-D-arabino-heptonate 7-phosphate phosphate-lyase (cyclyzing) | (-)-3-dehydroquinate + phosphate <-> 7-phospho-2-dehydro-3-deoxy-D-arabino-heptonate | intracellular | 4.2.3.4, 4.6.1.3 | GYMC61_0474 or MetaCyc_GI3L_509_MONOMER or MetaCyc_GI3L_2827_MONOMER | -
N-(5-Phospho-D-ribosyl)anthranilate:pyrophosphate phosphoribosyl-transferase | anthranilate + 5-phosphoribosyl diphosphate <-> diphosphate(3-) + N-(5-phosphonato-beta-D-ribosyl)anthranilate | intracellular | 2.4.2.18 | GYMC61_0477 or MetaCyc_GI3L_512_MONOMER | -
N-(5-Phospho-beta-D-ribosyl)anthranilate ketol-isomerase | N-(5-phosphonato-beta-D-ribosyl)anthranilate <-> 1-(2-carboxylatophenylamino)-1-deoxy-D-ribulose 5-phosphate(3-) | intracellular | 5.3.1.24 | GYMC61_0479 or MetaCyc_GI3L_514_MONOMER | -
3-Dehydroquinate hydro-lyase | H2O + 3-Dehydroshikimate <-> (-)-3-dehydroquinate | intracellular | 4.2.1.10 | GYMC61_2881 or MetaCyc_GI3L_2987_MONOMER | -

Genes: GYMC61_0480, GYMC61_0481, GYMC61_2939, MetaCyc_GI3L_515_MONOMER, MetaCyc_GI3L_3045_MONOMER, MetaCyc_GI3L_516_MONOMER, GYMC61_0507, GYMC61_0482, GYMC61_2857, MetaCyc_GI3L_542_MONOMER, MetaCyc_GI3L_2697_MONOMER, GYMC61_0697, MetaCyc_GI3L_749_MONOMER, GYMC61_0473, MetaCyc_GI3L_508_MONOMER, GYMC61_0478, MetaCyc_GI3L_513_MONOMER, GYMC61_0479, MetaCyc_GI3L_514_MONOMER, GYMC61_0477, MetaCyc_GI3L_512_MONOMER, GYMC61_0476, MetaCyc_GI3L_79_MONOMER, MetaCyc_GI3L_511_MONOMER, GYMC61_0475, GYMC61_0913, MetaCyc_GI3L_510_MONOMER, GYMC61_0914, MetaCyc_GI3L_966_MONOMER, GYMC61_0483, MetaCyc_GI3L_518_MONOMER, GYMC61_0484, MetaCyc_GI3L_519_MONOMER, GYMC61_2880, MetaCyc_GI3L_2986_MONOMER, GYMC61_0993, MetaCyc_GI3L_1046_MONOMER, GYMC61_2881, MetaCyc_GI3L_2987_MONOMER, GYMC61_0474, MetaCyc_GI3L_509_MONOMER, MetaCyc_GI3L_2827_MONOMER

Subsystem: Phenylalanine, tyrosine and tryptophan biosynthesis